TCA cycle in an organism or community that the file does not name
Subsystem of SRR9220722.asm1 (Gibbons-Lab/2021_microbiome_course_data), a genome-scale metabolic model of an organism or community that the file does not name. It holds 4 reactions and 7 genes.
The model file names no subsystems; reactions are grouped by the subsystem or pathway that their identifiers have in BiGG, VMH, KEGG or MetaCyc, so a group may be only a fragment of its pathway.

- Fumarate + Menaquinol 6 => Menaquinone 6 + Succinate in the cytosol. FRD5 (EC 1.3.99.1), encoded by k141_174_48.
- ATP + Bicarbonate + Pyruvate => ADP + H+ + Oxaloacetate + Phosphate in the cytosol. Pyruvate carboxylase (EC 6.4.1.1), encoded by k141_128_231 or k141_128_232.
- Dihydrolipoamide + NAD+ => H+ + Lipoamide + NADH in the cytosol. Pyruvate dehydrogenase (dihydrolipoamide dehydrogenase) reversible (EC 1.8.1.4), encoded by k141_105_184 or k141_169_279 or k141_63_14.
- 2-Oxoglutarate + H+ + Lipoamide <=> CO2 + S Succinyldihydrolipoamide in the cytosol. Oxoglutarate dehydrogenase (lipoamide) (EC 1.2.4.2), encoded by k141_57_83.

Genes: k141_57_83, k141_174_48, k141_128_231, k141_128_232, k141_105_184, k141_169_279, k141_63_14